modelPP_Hemoglobin (edkerk/pcSecYeastSpecies): Reactions with no subsystem (part 98 of 115)
Organism: Komagataella phaffii GS115
18080 reactions and 849 genes.

16154. r_PAS_chr4_0815_peptide_translation
   1374 H2O + 687 ATP + 687 GTP + 8 L-Tyrosyl-tRNA(Tyr) + 36 L-Alanyl-tRNA(Ala) + 6 L-Arginyl-tRNA(Arg) + 18 L-Asparaginyl-tRNA(Asn) + 2 L-Cysteinyl-tRNA(Cys) + 7 L-Glutaminyl-tRNA(Gln) + 27 Glycyl-tRNA(Gly) + 4 L-Histidyl-tRNA(His) + 23 L-Isoleucyl-tRNA(Ile) + 33 L-Leucyl-tRNA(Leu) + 28 L-Lysine-tRNA (Lys) + 5 L-Methionyl-tRNA (Met) + 15 L-Phenylalanyl-tRNA(Phe) + 15 L-Prolyl-tRNA(Pro) + 23 L-Seryl-tRNA(Ser) + 19 L-Threonyl-tRNA(Thr) + L-Tryptophanyl-tRNA(Trp) + 32 L-Valyl-tRNA(Val) + 22 L-Aspartyl-tRNA(Asp) + 19 L-Glutamyl-tRNA(Glu) => 1374 H+ + 1374 Phosphate + 687 ADP + 687 GDP + 8 tRNA(Tyr) + 36 tRNA(Ala) + 6 tRNA(Arg) + 18 tRNA(Asn) + 2 tRNA(Cys) + 7 tRNA(Gln) + 27 tRNA(Gly) + 4 tRNA(His) + 23 tRNA(Ile) + 33 tRNA(Leu) + 28 tRNA(Lys) + 5 tRNA(Met) + 15 tRNA(Phe) + 15 tRNA(Pro) + 23 tRNA(Ser) + 19 tRNA(Thr) + tRNA(Trp) + 32 tRNA(Val) + 22 tRNA(Asp) + 19 tRNA (Glu) + PAS_chr4_0815_peptide  (cytoplasm)

16155. r_PAS_chr4_0816_peptide_translation
   3130 H2O + 1565 ATP + 1565 GTP + 42 L-Tyrosyl-tRNA(Tyr) + 47 L-Alanyl-tRNA(Ala) + 54 L-Arginyl-tRNA(Arg) + 36 L-Asparaginyl-tRNA(Asn) + 10 L-Cysteinyl-tRNA(Cys) + 26 L-Glutaminyl-tRNA(Gln) + 60 Glycyl-tRNA(Gly) + 22 L-Histidyl-tRNA(His) + 38 L-Isoleucyl-tRNA(Ile) + 67 L-Leucyl-tRNA(Leu) + 37 L-Lysine-tRNA (Lys) + 16 L-Methionyl-tRNA (Met) + 31 L-Phenylalanyl-tRNA(Phe) + 34 L-Prolyl-tRNA(Pro) + 44 L-Seryl-tRNA(Ser) + 48 L-Threonyl-tRNA(Thr) + 13 L-Tryptophanyl-tRNA(Trp) + 49 L-Valyl-tRNA(Val) + 48 L-Aspartyl-tRNA(Asp) + 60 L-Glutamyl-tRNA(Glu) => 3130 H+ + 3130 Phosphate + 1565 ADP + 1565 GDP + 42 tRNA(Tyr) + 47 tRNA(Ala) + 54 tRNA(Arg) + 36 tRNA(Asn) + 10 tRNA(Cys) + 26 tRNA(Gln) + 60 tRNA(Gly) + 22 tRNA(His) + 38 tRNA(Ile) + 67 tRNA(Leu) + 37 tRNA(Lys) + 16 tRNA(Met) + 31 tRNA(Phe) + 34 tRNA(Pro) + 44 tRNA(Ser) + 48 tRNA(Thr) + 13 tRNA(Trp) + 49 tRNA(Val) + 48 tRNA(Asp) + 60 tRNA (Glu) + PAS_chr4_0816_peptide  (cytoplasm)

16156. r_PAS_chr4_0818_peptide_translation
   1126 H2O + 563 ATP + 563 GTP + 9 L-Tyrosyl-tRNA(Tyr) + 10 L-Alanyl-tRNA(Ala) + 17 L-Arginyl-tRNA(Arg) + 14 L-Asparaginyl-tRNA(Asn) + 9 L-Cysteinyl-tRNA(Cys) + 10 L-Glutaminyl-tRNA(Gln) + 18 Glycyl-tRNA(Gly) + 5 L-Histidyl-tRNA(His) + 21 L-Isoleucyl-tRNA(Ile) + 26 L-Leucyl-tRNA(Leu) + 21 L-Lysine-tRNA (Lys) + 10 L-Methionyl-tRNA (Met) + 12 L-Phenylalanyl-tRNA(Phe) + 9 L-Prolyl-tRNA(Pro) + 16 L-Seryl-tRNA(Ser) + 19 L-Threonyl-tRNA(Thr) + 5 L-Tryptophanyl-tRNA(Trp) + 14 L-Valyl-tRNA(Val) + 13 L-Aspartyl-tRNA(Asp) + 23 L-Glutamyl-tRNA(Glu) => 1126 H+ + 1126 Phosphate + 563 ADP + 563 GDP + 9 tRNA(Tyr) + 10 tRNA(Ala) + 17 tRNA(Arg) + 14 tRNA(Asn) + 9 tRNA(Cys) + 10 tRNA(Gln) + 18 tRNA(Gly) + 5 tRNA(His) + 21 tRNA(Ile) + 26 tRNA(Leu) + 21 tRNA(Lys) + 10 tRNA(Met) + 12 tRNA(Phe) + 9 tRNA(Pro) + 16 tRNA(Ser) + 19 tRNA(Thr) + 5 tRNA(Trp) + 14 tRNA(Val) + 13 tRNA(Asp) + 23 tRNA (Glu) + PAS_chr4_0818_peptide  (cytoplasm)

16157. r_PAS_chr4_0819_peptide_translation
   1962 H2O + 981 ATP + 981 GTP + 13 L-Tyrosyl-tRNA(Tyr) + 39 L-Alanyl-tRNA(Ala) + 31 L-Arginyl-tRNA(Arg) + 25 L-Asparaginyl-tRNA(Asn) + 4 L-Cysteinyl-tRNA(Cys) + 16 L-Glutaminyl-tRNA(Gln) + 26 Glycyl-tRNA(Gly) + 7 L-Histidyl-tRNA(His) + 34 L-Isoleucyl-tRNA(Ile) + 52 L-Leucyl-tRNA(Leu) + 26 L-Lysine-tRNA (Lys) + 13 L-Methionyl-tRNA (Met) + 16 L-Phenylalanyl-tRNA(Phe) + 26 L-Prolyl-tRNA(Pro) + 41 L-Seryl-tRNA(Ser) + 28 L-Threonyl-tRNA(Thr) + 3 L-Tryptophanyl-tRNA(Trp) + 34 L-Valyl-tRNA(Val) + 24 L-Aspartyl-tRNA(Asp) + 32 L-Glutamyl-tRNA(Glu) => 1962 H+ + 1962 Phosphate + 981 ADP + 981 GDP + 13 tRNA(Tyr) + 39 tRNA(Ala) + 31 tRNA(Arg) + 25 tRNA(Asn) + 4 tRNA(Cys) + 16 tRNA(Gln) + 26 tRNA(Gly) + 7 tRNA(His) + 34 tRNA(Ile) + 52 tRNA(Leu) + 26 tRNA(Lys) + 13 tRNA(Met) + 16 tRNA(Phe) + 26 tRNA(Pro) + 41 tRNA(Ser) + 28 tRNA(Thr) + 3 tRNA(Trp) + 34 tRNA(Val) + 24 tRNA(Asp) + 32 tRNA (Glu) + PAS_chr4_0819_peptide  (cytoplasm)

16158. r_PAS_chr4_0821_peptide_translation
   2658 H2O + 1329 ATP + 1329 GTP + 30 L-Tyrosyl-tRNA(Tyr) + 43 L-Alanyl-tRNA(Ala) + 33 L-Arginyl-tRNA(Arg) + 31 L-Asparaginyl-tRNA(Asn) + 11 L-Cysteinyl-tRNA(Cys) + 15 L-Glutaminyl-tRNA(Gln) + 59 Glycyl-tRNA(Gly) + 23 L-Histidyl-tRNA(His) + 33 L-Isoleucyl-tRNA(Ile) + 49 L-Leucyl-tRNA(Leu) + 38 L-Lysine-tRNA (Lys) + 17 L-Methionyl-tRNA (Met) + 28 L-Phenylalanyl-tRNA(Phe) + 44 L-Prolyl-tRNA(Pro) + 45 L-Seryl-tRNA(Ser) + 37 L-Threonyl-tRNA(Thr) + 9 L-Tryptophanyl-tRNA(Trp) + 36 L-Valyl-tRNA(Val) + 43 L-Aspartyl-tRNA(Asp) + 40 L-Glutamyl-tRNA(Glu) => 2658 H+ + 2658 Phosphate + 1329 ADP + 1329 GDP + 30 tRNA(Tyr) + 43 tRNA(Ala) + 33 tRNA(Arg) + 31 tRNA(Asn) + 11 tRNA(Cys) + 15 tRNA(Gln) + 59 tRNA(Gly) + 23 tRNA(His) + 33 tRNA(Ile) + 49 tRNA(Leu) + 38 tRNA(Lys) + 17 tRNA(Met) + 28 tRNA(Phe) + 44 tRNA(Pro) + 45 tRNA(Ser) + 37 tRNA(Thr) + 9 tRNA(Trp) + 36 tRNA(Val) + 43 tRNA(Asp) + 40 tRNA (Glu) + PAS_chr4_0821_peptide  (cytoplasm)

16159. r_PAS_chr4_0826_peptide_translation
   1346 H2O + 673 ATP + 673 GTP + 8 L-Tyrosyl-tRNA(Tyr) + 19 L-Alanyl-tRNA(Ala) + 21 L-Arginyl-tRNA(Arg) + 24 L-Asparaginyl-tRNA(Asn) + 7 L-Cysteinyl-tRNA(Cys) + 10 L-Glutaminyl-tRNA(Gln) + 14 Glycyl-tRNA(Gly) + 7 L-Histidyl-tRNA(His) + 26 L-Isoleucyl-tRNA(Ile) + 22 L-Leucyl-tRNA(Leu) + 21 L-Lysine-tRNA (Lys) + 5 L-Methionyl-tRNA (Met) + 15 L-Phenylalanyl-tRNA(Phe) + 19 L-Prolyl-tRNA(Pro) + 24 L-Seryl-tRNA(Ser) + 16 L-Threonyl-tRNA(Thr) + 2 L-Tryptophanyl-tRNA(Trp) + 30 L-Valyl-tRNA(Val) + 24 L-Aspartyl-tRNA(Asp) + 22 L-Glutamyl-tRNA(Glu) => 1346 H+ + 1346 Phosphate + 673 ADP + 673 GDP + 8 tRNA(Tyr) + 19 tRNA(Ala) + 21 tRNA(Arg) + 24 tRNA(Asn) + 7 tRNA(Cys) + 10 tRNA(Gln) + 14 tRNA(Gly) + 7 tRNA(His) + 26 tRNA(Ile) + 22 tRNA(Leu) + 21 tRNA(Lys) + 5 tRNA(Met) + 15 tRNA(Phe) + 19 tRNA(Pro) + 24 tRNA(Ser) + 16 tRNA(Thr) + 2 tRNA(Trp) + 30 tRNA(Val) + 24 tRNA(Asp) + 22 tRNA (Glu) + PAS_chr4_0826_peptide  (cytoplasm)

16160. r_PAS_chr4_0830_peptide_translation
   1858 H2O + 929 ATP + 929 GTP + 16 L-Tyrosyl-tRNA(Tyr) + 32 L-Alanyl-tRNA(Ala) + 22 L-Arginyl-tRNA(Arg) + 24 L-Asparaginyl-tRNA(Asn) + 4 L-Cysteinyl-tRNA(Cys) + 11 L-Glutaminyl-tRNA(Gln) + 32 Glycyl-tRNA(Gly) + 18 L-Histidyl-tRNA(His) + 29 L-Isoleucyl-tRNA(Ile) + 52 L-Leucyl-tRNA(Leu) + 28 L-Lysine-tRNA (Lys) + 14 L-Methionyl-tRNA (Met) + 24 L-Phenylalanyl-tRNA(Phe) + 17 L-Prolyl-tRNA(Pro) + 32 L-Seryl-tRNA(Ser) + 19 L-Threonyl-tRNA(Thr) + 3 L-Tryptophanyl-tRNA(Trp) + 28 L-Valyl-tRNA(Val) + 32 L-Aspartyl-tRNA(Asp) + 27 L-Glutamyl-tRNA(Glu) => 1858 H+ + 1858 Phosphate + 929 ADP + 929 GDP + 16 tRNA(Tyr) + 32 tRNA(Ala) + 22 tRNA(Arg) + 24 tRNA(Asn) + 4 tRNA(Cys) + 11 tRNA(Gln) + 32 tRNA(Gly) + 18 tRNA(His) + 29 tRNA(Ile) + 52 tRNA(Leu) + 28 tRNA(Lys) + 14 tRNA(Met) + 24 tRNA(Phe) + 17 tRNA(Pro) + 32 tRNA(Ser) + 19 tRNA(Thr) + 3 tRNA(Trp) + 28 tRNA(Val) + 32 tRNA(Asp) + 27 tRNA (Glu) + PAS_chr4_0830_peptide  (cytoplasm)

16161. r_PAS_chr4_0836_peptide_translation
   2586 H2O + 1293 ATP + 1293 GTP + 17 L-Tyrosyl-tRNA(Tyr) + 45 L-Alanyl-tRNA(Ala) + 24 L-Arginyl-tRNA(Arg) + 17 L-Asparaginyl-tRNA(Asn) + 5 L-Cysteinyl-tRNA(Cys) + 13 L-Glutaminyl-tRNA(Gln) + 51 Glycyl-tRNA(Gly) + 6 L-Histidyl-tRNA(His) + 37 L-Isoleucyl-tRNA(Ile) + 79 L-Leucyl-tRNA(Leu) + 25 L-Lysine-tRNA (Lys) + 19 L-Methionyl-tRNA (Met) + 44 L-Phenylalanyl-tRNA(Phe) + 37 L-Prolyl-tRNA(Pro) + 59 L-Seryl-tRNA(Ser) + 40 L-Threonyl-tRNA(Thr) + 12 L-Tryptophanyl-tRNA(Trp) + 47 L-Valyl-tRNA(Val) + 33 L-Aspartyl-tRNA(Asp) + 36 L-Glutamyl-tRNA(Glu) => 2586 H+ + 2586 Phosphate + 1293 ADP + 1293 GDP + 17 tRNA(Tyr) + 45 tRNA(Ala) + 24 tRNA(Arg) + 17 tRNA(Asn) + 5 tRNA(Cys) + 13 tRNA(Gln) + 51 tRNA(Gly) + 6 tRNA(His) + 37 tRNA(Ile) + 79 tRNA(Leu) + 25 tRNA(Lys) + 19 tRNA(Met) + 44 tRNA(Phe) + 37 tRNA(Pro) + 59 tRNA(Ser) + 40 tRNA(Thr) + 12 tRNA(Trp) + 47 tRNA(Val) + 33 tRNA(Asp) + 36 tRNA (Glu) + PAS_chr4_0836_peptide  (cytoplasm)

16162. r_PAS_chr4_0840_peptide_translation
   530 H2O + 265 ATP + 265 GTP + 4 L-Tyrosyl-tRNA(Tyr) + 7 L-Alanyl-tRNA(Ala) + 3 L-Arginyl-tRNA(Arg) + 7 L-Asparaginyl-tRNA(Asn) + 2 L-Cysteinyl-tRNA(Cys) + 6 L-Glutaminyl-tRNA(Gln) + 7 Glycyl-tRNA(Gly) + 2 L-Histidyl-tRNA(His) + 6 L-Isoleucyl-tRNA(Ile) + 20 L-Leucyl-tRNA(Leu) + 11 L-Lysine-tRNA (Lys) + 4 L-Methionyl-tRNA (Met) + 6 L-Phenylalanyl-tRNA(Phe) + 4 L-Prolyl-tRNA(Pro) + 10 L-Seryl-tRNA(Ser) + 9 L-Threonyl-tRNA(Thr) + 12 L-Valyl-tRNA(Val) + 5 L-Aspartyl-tRNA(Asp) + 7 L-Glutamyl-tRNA(Glu) => 530 H+ + 530 Phosphate + 265 ADP + 265 GDP + 4 tRNA(Tyr) + 7 tRNA(Ala) + 3 tRNA(Arg) + 7 tRNA(Asn) + 2 tRNA(Cys) + 6 tRNA(Gln) + 7 tRNA(Gly) + 2 tRNA(His) + 6 tRNA(Ile) + 20 tRNA(Leu) + 11 tRNA(Lys) + 4 tRNA(Met) + 6 tRNA(Phe) + 4 tRNA(Pro) + 10 tRNA(Ser) + 9 tRNA(Thr) + 12 tRNA(Val) + 5 tRNA(Asp) + 7 tRNA (Glu) + PAS_chr4_0840_peptide  (cytoplasm)

16163. r_PAS_chr4_0842_peptide_translation
   1286 H2O + 643 ATP + 643 GTP + 16 L-Tyrosyl-tRNA(Tyr) + 16 L-Alanyl-tRNA(Ala) + 8 L-Arginyl-tRNA(Arg) + 18 L-Asparaginyl-tRNA(Asn) + 4 L-Cysteinyl-tRNA(Cys) + 15 L-Glutaminyl-tRNA(Gln) + 22 Glycyl-tRNA(Gly) + 10 L-Histidyl-tRNA(His) + 15 L-Isoleucyl-tRNA(Ile) + 30 L-Leucyl-tRNA(Leu) + 30 L-Lysine-tRNA (Lys) + 4 L-Methionyl-tRNA (Met) + 17 L-Phenylalanyl-tRNA(Phe) + 14 L-Prolyl-tRNA(Pro) + 20 L-Seryl-tRNA(Ser) + 13 L-Threonyl-tRNA(Thr) + 5 L-Tryptophanyl-tRNA(Trp) + 17 L-Valyl-tRNA(Val) + 21 L-Aspartyl-tRNA(Asp) + 26 L-Glutamyl-tRNA(Glu) => 1286 H+ + 1286 Phosphate + 643 ADP + 643 GDP + 16 tRNA(Tyr) + 16 tRNA(Ala) + 8 tRNA(Arg) + 18 tRNA(Asn) + 4 tRNA(Cys) + 15 tRNA(Gln) + 22 tRNA(Gly) + 10 tRNA(His) + 15 tRNA(Ile) + 30 tRNA(Leu) + 30 tRNA(Lys) + 4 tRNA(Met) + 17 tRNA(Phe) + 14 tRNA(Pro) + 20 tRNA(Ser) + 13 tRNA(Thr) + 5 tRNA(Trp) + 17 tRNA(Val) + 21 tRNA(Asp) + 26 tRNA (Glu) + PAS_chr4_0842_peptide  (cytoplasm)

16164. r_PAS_chr4_0847_peptide_translation
   1642 H2O + 821 ATP + 821 GTP + 17 L-Tyrosyl-tRNA(Tyr) + 18 L-Alanyl-tRNA(Ala) + 14 L-Arginyl-tRNA(Arg) + 22 L-Asparaginyl-tRNA(Asn) + L-Cysteinyl-tRNA(Cys) + 11 L-Glutaminyl-tRNA(Gln) + 17 Glycyl-tRNA(Gly) + 12 L-Histidyl-tRNA(His) + 19 L-Isoleucyl-tRNA(Ile) + 48 L-Leucyl-tRNA(Leu) + 19 L-Lysine-tRNA (Lys) + 5 L-Methionyl-tRNA (Met) + 24 L-Phenylalanyl-tRNA(Phe) + 27 L-Prolyl-tRNA(Pro) + 25 L-Seryl-tRNA(Ser) + 15 L-Threonyl-tRNA(Thr) + 10 L-Tryptophanyl-tRNA(Trp) + 32 L-Valyl-tRNA(Val) + 30 L-Aspartyl-tRNA(Asp) + 44 L-Glutamyl-tRNA(Glu) => 1642 H+ + 1642 Phosphate + 821 ADP + 821 GDP + 17 tRNA(Tyr) + 18 tRNA(Ala) + 14 tRNA(Arg) + 22 tRNA(Asn) + tRNA(Cys) + 11 tRNA(Gln) + 17 tRNA(Gly) + 12 tRNA(His) + 19 tRNA(Ile) + 48 tRNA(Leu) + 19 tRNA(Lys) + 5 tRNA(Met) + 24 tRNA(Phe) + 27 tRNA(Pro) + 25 tRNA(Ser) + 15 tRNA(Thr) + 10 tRNA(Trp) + 32 tRNA(Val) + 30 tRNA(Asp) + 44 tRNA (Glu) + PAS_chr4_0847_peptide  (cytoplasm)

16165. r_PAS_chr4_0865_peptide_translation
   1906 H2O + 953 ATP + 953 GTP + 16 L-Tyrosyl-tRNA(Tyr) + 27 L-Alanyl-tRNA(Ala) + 23 L-Arginyl-tRNA(Arg) + 22 L-Asparaginyl-tRNA(Asn) + 10 L-Cysteinyl-tRNA(Cys) + 20 L-Glutaminyl-tRNA(Gln) + 31 Glycyl-tRNA(Gly) + 14 L-Histidyl-tRNA(His) + 24 L-Isoleucyl-tRNA(Ile) + 42 L-Leucyl-tRNA(Leu) + 21 L-Lysine-tRNA (Lys) + 8 L-Methionyl-tRNA (Met) + 22 L-Phenylalanyl-tRNA(Phe) + 23 L-Prolyl-tRNA(Pro) + 50 L-Seryl-tRNA(Ser) + 21 L-Threonyl-tRNA(Thr) + 8 L-Tryptophanyl-tRNA(Trp) + 35 L-Valyl-tRNA(Val) + 26 L-Aspartyl-tRNA(Asp) + 33 L-Glutamyl-tRNA(Glu) => 1906 H+ + 1906 Phosphate + 953 ADP + 953 GDP + 16 tRNA(Tyr) + 27 tRNA(Ala) + 23 tRNA(Arg) + 22 tRNA(Asn) + 10 tRNA(Cys) + 20 tRNA(Gln) + 31 tRNA(Gly) + 14 tRNA(His) + 24 tRNA(Ile) + 42 tRNA(Leu) + 21 tRNA(Lys) + 8 tRNA(Met) + 22 tRNA(Phe) + 23 tRNA(Pro) + 50 tRNA(Ser) + 21 tRNA(Thr) + 8 tRNA(Trp) + 35 tRNA(Val) + 26 tRNA(Asp) + 33 tRNA (Glu) + PAS_chr4_0865_peptide  (cytoplasm)

16166. r_PAS_chr4_0866_peptide_translation
   1658 H2O + 829 ATP + 829 GTP + 15 L-Tyrosyl-tRNA(Tyr) + 36 L-Alanyl-tRNA(Ala) + 27 L-Arginyl-tRNA(Arg) + 12 L-Asparaginyl-tRNA(Asn) + 7 L-Cysteinyl-tRNA(Cys) + 12 L-Glutaminyl-tRNA(Gln) + 19 Glycyl-tRNA(Gly) + 11 L-Histidyl-tRNA(His) + 28 L-Isoleucyl-tRNA(Ile) + 45 L-Leucyl-tRNA(Leu) + 17 L-Lysine-tRNA (Lys) + 3 L-Methionyl-tRNA (Met) + 20 L-Phenylalanyl-tRNA(Phe) + 20 L-Prolyl-tRNA(Pro) + 38 L-Seryl-tRNA(Ser) + 23 L-Threonyl-tRNA(Thr) + 10 L-Tryptophanyl-tRNA(Trp) + 34 L-Valyl-tRNA(Val) + 20 L-Aspartyl-tRNA(Asp) + 17 L-Glutamyl-tRNA(Glu) => 1658 H+ + 1658 Phosphate + 829 ADP + 829 GDP + 15 tRNA(Tyr) + 36 tRNA(Ala) + 27 tRNA(Arg) + 12 tRNA(Asn) + 7 tRNA(Cys) + 12 tRNA(Gln) + 19 tRNA(Gly) + 11 tRNA(His) + 28 tRNA(Ile) + 45 tRNA(Leu) + 17 tRNA(Lys) + 3 tRNA(Met) + 20 tRNA(Phe) + 20 tRNA(Pro) + 38 tRNA(Ser) + 23 tRNA(Thr) + 10 tRNA(Trp) + 34 tRNA(Val) + 20 tRNA(Asp) + 17 tRNA (Glu) + PAS_chr4_0866_peptide  (cytoplasm)

16167. r_PAS_chr4_0874_peptide_translation
   730 H2O + 365 ATP + 365 GTP + 8 L-Tyrosyl-tRNA(Tyr) + 9 L-Alanyl-tRNA(Ala) + 6 L-Arginyl-tRNA(Arg) + 10 L-Asparaginyl-tRNA(Asn) + L-Cysteinyl-tRNA(Cys) + 9 L-Glutaminyl-tRNA(Gln) + 9 Glycyl-tRNA(Gly) + L-Histidyl-tRNA(His) + 13 L-Isoleucyl-tRNA(Ile) + 16 L-Leucyl-tRNA(Leu) + 12 L-Lysine-tRNA (Lys) + 4 L-Methionyl-tRNA (Met) + 11 L-Phenylalanyl-tRNA(Phe) + 6 L-Prolyl-tRNA(Pro) + 18 L-Seryl-tRNA(Ser) + 12 L-Threonyl-tRNA(Thr) + 4 L-Tryptophanyl-tRNA(Trp) + 18 L-Valyl-tRNA(Val) + 9 L-Aspartyl-tRNA(Asp) + 6 L-Glutamyl-tRNA(Glu) => 730 H+ + 730 Phosphate + 365 ADP + 365 GDP + 8 tRNA(Tyr) + 9 tRNA(Ala) + 6 tRNA(Arg) + 10 tRNA(Asn) + tRNA(Cys) + 9 tRNA(Gln) + 9 tRNA(Gly) + tRNA(His) + 13 tRNA(Ile) + 16 tRNA(Leu) + 12 tRNA(Lys) + 4 tRNA(Met) + 11 tRNA(Phe) + 6 tRNA(Pro) + 18 tRNA(Ser) + 12 tRNA(Thr) + 4 tRNA(Trp) + 18 tRNA(Val) + 9 tRNA(Asp) + 6 tRNA (Glu) + PAS_chr4_0874_peptide  (cytoplasm)

16168. r_PAS_chr4_0877_peptide_translation
   1226 H2O + 613 ATP + 613 GTP + 8 L-Tyrosyl-tRNA(Tyr) + 29 L-Alanyl-tRNA(Ala) + 20 L-Arginyl-tRNA(Arg) + 13 L-Asparaginyl-tRNA(Asn) + 3 L-Cysteinyl-tRNA(Cys) + 11 L-Glutaminyl-tRNA(Gln) + 23 Glycyl-tRNA(Gly) + 5 L-Histidyl-tRNA(His) + 17 L-Isoleucyl-tRNA(Ile) + 35 L-Leucyl-tRNA(Leu) + 13 L-Lysine-tRNA (Lys) + 12 L-Methionyl-tRNA (Met) + 14 L-Phenylalanyl-tRNA(Phe) + 14 L-Prolyl-tRNA(Pro) + 25 L-Seryl-tRNA(Ser) + 24 L-Threonyl-tRNA(Thr) + 4 L-Tryptophanyl-tRNA(Trp) + 16 L-Valyl-tRNA(Val) + 10 L-Aspartyl-tRNA(Asp) + 10 L-Glutamyl-tRNA(Glu) => 1226 H+ + 1226 Phosphate + 613 ADP + 613 GDP + 8 tRNA(Tyr) + 29 tRNA(Ala) + 20 tRNA(Arg) + 13 tRNA(Asn) + 3 tRNA(Cys) + 11 tRNA(Gln) + 23 tRNA(Gly) + 5 tRNA(His) + 17 tRNA(Ile) + 35 tRNA(Leu) + 13 tRNA(Lys) + 12 tRNA(Met) + 14 tRNA(Phe) + 14 tRNA(Pro) + 25 tRNA(Ser) + 24 tRNA(Thr) + 4 tRNA(Trp) + 16 tRNA(Val) + 10 tRNA(Asp) + 10 tRNA (Glu) + PAS_chr4_0877_peptide  (cytoplasm)

16169. r_PAS_chr4_0892_peptide_translation
   382 H2O + 191 ATP + 191 GTP + 3 L-Tyrosyl-tRNA(Tyr) + 9 L-Alanyl-tRNA(Ala) + 4 L-Arginyl-tRNA(Arg) + 10 L-Asparaginyl-tRNA(Asn) + 6 L-Glutaminyl-tRNA(Gln) + 3 Glycyl-tRNA(Gly) + L-Histidyl-tRNA(His) + 4 L-Isoleucyl-tRNA(Ile) + 12 L-Leucyl-tRNA(Leu) + 8 L-Lysine-tRNA (Lys) + 2 L-Methionyl-tRNA (Met) + 4 L-Phenylalanyl-tRNA(Phe) + L-Prolyl-tRNA(Pro) + 7 L-Seryl-tRNA(Ser) + 3 L-Threonyl-tRNA(Thr) + L-Tryptophanyl-tRNA(Trp) + 5 L-Valyl-tRNA(Val) + 8 L-Aspartyl-tRNA(Asp) + 4 L-Glutamyl-tRNA(Glu) => 382 H+ + 382 Phosphate + 191 ADP + 191 GDP + 3 tRNA(Tyr) + 9 tRNA(Ala) + 4 tRNA(Arg) + 10 tRNA(Asn) + 6 tRNA(Gln) + 3 tRNA(Gly) + tRNA(His) + 4 tRNA(Ile) + 12 tRNA(Leu) + 8 tRNA(Lys) + 2 tRNA(Met) + 4 tRNA(Phe) + tRNA(Pro) + 7 tRNA(Ser) + 3 tRNA(Thr) + tRNA(Trp) + 5 tRNA(Val) + 8 tRNA(Asp) + 4 tRNA (Glu) + PAS_chr4_0892_peptide  (cytoplasm)

16170. r_PAS_chr4_0906_peptide_translation
   690 H2O + 345 ATP + 345 GTP + 7 L-Tyrosyl-tRNA(Tyr) + 7 L-Alanyl-tRNA(Ala) + 6 L-Arginyl-tRNA(Arg) + 9 L-Asparaginyl-tRNA(Asn) + L-Cysteinyl-tRNA(Cys) + 3 L-Glutaminyl-tRNA(Gln) + 16 Glycyl-tRNA(Gly) + L-Histidyl-tRNA(His) + 13 L-Isoleucyl-tRNA(Ile) + 15 L-Leucyl-tRNA(Leu) + 10 L-Lysine-tRNA (Lys) + 5 L-Methionyl-tRNA (Met) + 10 L-Phenylalanyl-tRNA(Phe) + 10 L-Prolyl-tRNA(Pro) + 12 L-Seryl-tRNA(Ser) + 9 L-Threonyl-tRNA(Thr) + L-Tryptophanyl-tRNA(Trp) + 19 L-Valyl-tRNA(Val) + 10 L-Aspartyl-tRNA(Asp) + 8 L-Glutamyl-tRNA(Glu) => 690 H+ + 690 Phosphate + 345 ADP + 345 GDP + 7 tRNA(Tyr) + 7 tRNA(Ala) + 6 tRNA(Arg) + 9 tRNA(Asn) + tRNA(Cys) + 3 tRNA(Gln) + 16 tRNA(Gly) + tRNA(His) + 13 tRNA(Ile) + 15 tRNA(Leu) + 10 tRNA(Lys) + 5 tRNA(Met) + 10 tRNA(Phe) + 10 tRNA(Pro) + 12 tRNA(Ser) + 9 tRNA(Thr) + tRNA(Trp) + 19 tRNA(Val) + 10 tRNA(Asp) + 8 tRNA (Glu) + PAS_chr4_0906_peptide  (cytoplasm)

16171. r_PAS_chr4_0907_peptide_translation
   1206 H2O + 603 ATP + 603 GTP + 9 L-Tyrosyl-tRNA(Tyr) + 17 L-Alanyl-tRNA(Ala) + 15 L-Arginyl-tRNA(Arg) + 29 L-Asparaginyl-tRNA(Asn) + 5 L-Cysteinyl-tRNA(Cys) + 11 L-Glutaminyl-tRNA(Gln) + 15 Glycyl-tRNA(Gly) + 8 L-Histidyl-tRNA(His) + 25 L-Isoleucyl-tRNA(Ile) + 21 L-Leucyl-tRNA(Leu) + 22 L-Lysine-tRNA (Lys) + 2 L-Methionyl-tRNA (Met) + 16 L-Phenylalanyl-tRNA(Phe) + 8 L-Prolyl-tRNA(Pro) + 21 L-Seryl-tRNA(Ser) + 9 L-Threonyl-tRNA(Thr) + 9 L-Tryptophanyl-tRNA(Trp) + 18 L-Valyl-tRNA(Val) + 22 L-Aspartyl-tRNA(Asp) + 19 L-Glutamyl-tRNA(Glu) => 1206 H+ + 1206 Phosphate + 603 ADP + 603 GDP + 9 tRNA(Tyr) + 17 tRNA(Ala) + 15 tRNA(Arg) + 29 tRNA(Asn) + 5 tRNA(Cys) + 11 tRNA(Gln) + 15 tRNA(Gly) + 8 tRNA(His) + 25 tRNA(Ile) + 21 tRNA(Leu) + 22 tRNA(Lys) + 2 tRNA(Met) + 16 tRNA(Phe) + 8 tRNA(Pro) + 21 tRNA(Ser) + 9 tRNA(Thr) + 9 tRNA(Trp) + 18 tRNA(Val) + 22 tRNA(Asp) + 19 tRNA (Glu) + PAS_chr4_0907_peptide  (cytoplasm)

16172. r_PAS_chr4_0912_peptide_translation
   2318 H2O + 1159 ATP + 1159 GTP + 15 L-Tyrosyl-tRNA(Tyr) + 30 L-Alanyl-tRNA(Ala) + 37 L-Arginyl-tRNA(Arg) + 35 L-Asparaginyl-tRNA(Asn) + 5 L-Cysteinyl-tRNA(Cys) + 17 L-Glutaminyl-tRNA(Gln) + 29 Glycyl-tRNA(Gly) + 18 L-Histidyl-tRNA(His) + 25 L-Isoleucyl-tRNA(Ile) + 62 L-Leucyl-tRNA(Leu) + 31 L-Lysine-tRNA (Lys) + 12 L-Methionyl-tRNA (Met) + 19 L-Phenylalanyl-tRNA(Phe) + 36 L-Prolyl-tRNA(Pro) + 71 L-Seryl-tRNA(Ser) + 32 L-Threonyl-tRNA(Thr) + 6 L-Tryptophanyl-tRNA(Trp) + 33 L-Valyl-tRNA(Val) + 33 L-Aspartyl-tRNA(Asp) + 33 L-Glutamyl-tRNA(Glu) => 2318 H+ + 2318 Phosphate + 1159 ADP + 1159 GDP + 15 tRNA(Tyr) + 30 tRNA(Ala) + 37 tRNA(Arg) + 35 tRNA(Asn) + 5 tRNA(Cys) + 17 tRNA(Gln) + 29 tRNA(Gly) + 18 tRNA(His) + 25 tRNA(Ile) + 62 tRNA(Leu) + 31 tRNA(Lys) + 12 tRNA(Met) + 19 tRNA(Phe) + 36 tRNA(Pro) + 71 tRNA(Ser) + 32 tRNA(Thr) + 6 tRNA(Trp) + 33 tRNA(Val) + 33 tRNA(Asp) + 33 tRNA (Glu) + PAS_chr4_0912_peptide  (cytoplasm)

16173. r_PAS_chr4_0922_peptide_translation
   1002 H2O + 501 ATP + 501 GTP + 10 L-Tyrosyl-tRNA(Tyr) + 9 L-Alanyl-tRNA(Ala) + 14 L-Arginyl-tRNA(Arg) + 12 L-Asparaginyl-tRNA(Asn) + 10 L-Glutaminyl-tRNA(Gln) + 17 Glycyl-tRNA(Gly) + 8 L-Histidyl-tRNA(His) + 13 L-Isoleucyl-tRNA(Ile) + 37 L-Leucyl-tRNA(Leu) + 15 L-Lysine-tRNA (Lys) + 5 L-Methionyl-tRNA (Met) + 12 L-Phenylalanyl-tRNA(Phe) + 9 L-Prolyl-tRNA(Pro) + 14 L-Seryl-tRNA(Ser) + 13 L-Threonyl-tRNA(Thr) + 3 L-Tryptophanyl-tRNA(Trp) + 14 L-Valyl-tRNA(Val) + 18 L-Aspartyl-tRNA(Asp) + 17 L-Glutamyl-tRNA(Glu) => 1002 H+ + 1002 Phosphate + 501 ADP + 501 GDP + 10 tRNA(Tyr) + 9 tRNA(Ala) + 14 tRNA(Arg) + 12 tRNA(Asn) + 10 tRNA(Gln) + 17 tRNA(Gly) + 8 tRNA(His) + 13 tRNA(Ile) + 37 tRNA(Leu) + 15 tRNA(Lys) + 5 tRNA(Met) + 12 tRNA(Phe) + 9 tRNA(Pro) + 14 tRNA(Ser) + 13 tRNA(Thr) + 3 tRNA(Trp) + 14 tRNA(Val) + 18 tRNA(Asp) + 17 tRNA (Glu) + PAS_chr4_0922_peptide  (cytoplasm)

16174. r_PAS_chr4_0925_peptide_translation
   550 H2O + 275 ATP + 275 GTP + 5 L-Tyrosyl-tRNA(Tyr) + 9 L-Alanyl-tRNA(Ala) + 3 L-Arginyl-tRNA(Arg) + 7 L-Asparaginyl-tRNA(Asn) + 2 L-Cysteinyl-tRNA(Cys) + 4 L-Glutaminyl-tRNA(Gln) + 8 Glycyl-tRNA(Gly) + 3 L-Histidyl-tRNA(His) + 12 L-Isoleucyl-tRNA(Ile) + 9 L-Leucyl-tRNA(Leu) + 8 L-Lysine-tRNA (Lys) + 4 L-Methionyl-tRNA (Met) + 2 L-Phenylalanyl-tRNA(Phe) + 6 L-Prolyl-tRNA(Pro) + 10 L-Seryl-tRNA(Ser) + 6 L-Threonyl-tRNA(Thr) + 9 L-Valyl-tRNA(Val) + 12 L-Aspartyl-tRNA(Asp) + 18 L-Glutamyl-tRNA(Glu) => 550 H+ + 550 Phosphate + 275 ADP + 275 GDP + 5 tRNA(Tyr) + 9 tRNA(Ala) + 3 tRNA(Arg) + 7 tRNA(Asn) + 2 tRNA(Cys) + 4 tRNA(Gln) + 8 tRNA(Gly) + 3 tRNA(His) + 12 tRNA(Ile) + 9 tRNA(Leu) + 8 tRNA(Lys) + 4 tRNA(Met) + 2 tRNA(Phe) + 6 tRNA(Pro) + 10 tRNA(Ser) + 6 tRNA(Thr) + 9 tRNA(Val) + 12 tRNA(Asp) + 18 tRNA (Glu) + PAS_chr4_0925_peptide  (cytoplasm)

16175. r_PAS_chr4_0940_peptide_translation
   1158 H2O + 579 ATP + 579 GTP + 8 L-Tyrosyl-tRNA(Tyr) + 14 L-Alanyl-tRNA(Ala) + 14 L-Arginyl-tRNA(Arg) + 10 L-Asparaginyl-tRNA(Asn) + 4 L-Cysteinyl-tRNA(Cys) + 10 L-Glutaminyl-tRNA(Gln) + 21 Glycyl-tRNA(Gly) + 2 L-Histidyl-tRNA(His) + 20 L-Isoleucyl-tRNA(Ile) + 28 L-Leucyl-tRNA(Leu) + 21 L-Lysine-tRNA (Lys) + 7 L-Methionyl-tRNA (Met) + 12 L-Phenylalanyl-tRNA(Phe) + 17 L-Prolyl-tRNA(Pro) + 20 L-Seryl-tRNA(Ser) + 16 L-Threonyl-tRNA(Thr) + 3 L-Tryptophanyl-tRNA(Trp) + 23 L-Valyl-tRNA(Val) + 12 L-Aspartyl-tRNA(Asp) + 27 L-Glutamyl-tRNA(Glu) => 1158 H+ + 1158 Phosphate + 579 ADP + 579 GDP + 8 tRNA(Tyr) + 14 tRNA(Ala) + 14 tRNA(Arg) + 10 tRNA(Asn) + 4 tRNA(Cys) + 10 tRNA(Gln) + 21 tRNA(Gly) + 2 tRNA(His) + 20 tRNA(Ile) + 28 tRNA(Leu) + 21 tRNA(Lys) + 7 tRNA(Met) + 12 tRNA(Phe) + 17 tRNA(Pro) + 20 tRNA(Ser) + 16 tRNA(Thr) + 3 tRNA(Trp) + 23 tRNA(Val) + 12 tRNA(Asp) + 27 tRNA (Glu) + PAS_chr4_0940_peptide  (cytoplasm)

16176. r_PAS_chr4_0953_peptide_translation
   506 H2O + 253 ATP + 253 GTP + 5 L-Tyrosyl-tRNA(Tyr) + 13 L-Alanyl-tRNA(Ala) + L-Arginyl-tRNA(Arg) + 5 L-Asparaginyl-tRNA(Asn) + 2 L-Cysteinyl-tRNA(Cys) + 2 L-Glutaminyl-tRNA(Gln) + 10 Glycyl-tRNA(Gly) + 4 L-Histidyl-tRNA(His) + 6 L-Isoleucyl-tRNA(Ile) + 11 L-Leucyl-tRNA(Leu) + 5 L-Lysine-tRNA (Lys) + 2 L-Methionyl-tRNA (Met) + 5 L-Phenylalanyl-tRNA(Phe) + 3 L-Prolyl-tRNA(Pro) + 10 L-Seryl-tRNA(Ser) + 4 L-Threonyl-tRNA(Thr) + L-Tryptophanyl-tRNA(Trp) + 12 L-Valyl-tRNA(Val) + 8 L-Aspartyl-tRNA(Asp) + 17 L-Glutamyl-tRNA(Glu) => 506 H+ + 506 Phosphate + 253 ADP + 253 GDP + 5 tRNA(Tyr) + 13 tRNA(Ala) + tRNA(Arg) + 5 tRNA(Asn) + 2 tRNA(Cys) + 2 tRNA(Gln) + 10 tRNA(Gly) + 4 tRNA(His) + 6 tRNA(Ile) + 11 tRNA(Leu) + 5 tRNA(Lys) + 2 tRNA(Met) + 5 tRNA(Phe) + 3 tRNA(Pro) + 10 tRNA(Ser) + 4 tRNA(Thr) + tRNA(Trp) + 12 tRNA(Val) + 8 tRNA(Asp) + 17 tRNA (Glu) + PAS_chr4_0953_peptide  (cytoplasm)

16177. r_PAS_chr4_0960_peptide_translation
   962 H2O + 481 ATP + 481 GTP + 5 L-Tyrosyl-tRNA(Tyr) + 14 L-Alanyl-tRNA(Ala) + 12 L-Arginyl-tRNA(Arg) + 15 L-Asparaginyl-tRNA(Asn) + L-Cysteinyl-tRNA(Cys) + 9 L-Glutaminyl-tRNA(Gln) + 10 Glycyl-tRNA(Gly) + L-Histidyl-tRNA(His) + 20 L-Isoleucyl-tRNA(Ile) + 29 L-Leucyl-tRNA(Leu) + 22 L-Lysine-tRNA (Lys) + 5 L-Methionyl-tRNA (Met) + 8 L-Phenylalanyl-tRNA(Phe) + 6 L-Prolyl-tRNA(Pro) + 17 L-Seryl-tRNA(Ser) + 8 L-Threonyl-tRNA(Thr) + 3 L-Tryptophanyl-tRNA(Trp) + 17 L-Valyl-tRNA(Val) + 18 L-Aspartyl-tRNA(Asp) + 20 L-Glutamyl-tRNA(Glu) => 962 H+ + 962 Phosphate + 481 ADP + 481 GDP + 5 tRNA(Tyr) + 14 tRNA(Ala) + 12 tRNA(Arg) + 15 tRNA(Asn) + tRNA(Cys) + 9 tRNA(Gln) + 10 tRNA(Gly) + tRNA(His) + 20 tRNA(Ile) + 29 tRNA(Leu) + 22 tRNA(Lys) + 5 tRNA(Met) + 8 tRNA(Phe) + 6 tRNA(Pro) + 17 tRNA(Ser) + 8 tRNA(Thr) + 3 tRNA(Trp) + 17 tRNA(Val) + 18 tRNA(Asp) + 20 tRNA (Glu) + PAS_chr4_0960_peptide  (cytoplasm)

16178. r_PAS_chr4_0968_peptide_translation
   1390 H2O + 695 ATP + 695 GTP + 8 L-Tyrosyl-tRNA(Tyr) + 13 L-Alanyl-tRNA(Ala) + 19 L-Arginyl-tRNA(Arg) + 30 L-Asparaginyl-tRNA(Asn) + 7 L-Cysteinyl-tRNA(Cys) + 13 L-Glutaminyl-tRNA(Gln) + 17 Glycyl-tRNA(Gly) + 11 L-Histidyl-tRNA(His) + 24 L-Isoleucyl-tRNA(Ile) + 46 L-Leucyl-tRNA(Leu) + 28 L-Lysine-tRNA (Lys) + 6 L-Methionyl-tRNA (Met) + 13 L-Phenylalanyl-tRNA(Phe) + 10 L-Prolyl-tRNA(Pro) + 18 L-Seryl-tRNA(Ser) + 16 L-Threonyl-tRNA(Thr) + 2 L-Tryptophanyl-tRNA(Trp) + 27 L-Valyl-tRNA(Val) + 16 L-Aspartyl-tRNA(Asp) + 23 L-Glutamyl-tRNA(Glu) => 1390 H+ + 1390 Phosphate + 695 ADP + 695 GDP + 8 tRNA(Tyr) + 13 tRNA(Ala) + 19 tRNA(Arg) + 30 tRNA(Asn) + 7 tRNA(Cys) + 13 tRNA(Gln) + 17 tRNA(Gly) + 11 tRNA(His) + 24 tRNA(Ile) + 46 tRNA(Leu) + 28 tRNA(Lys) + 6 tRNA(Met) + 13 tRNA(Phe) + 10 tRNA(Pro) + 18 tRNA(Ser) + 16 tRNA(Thr) + 2 tRNA(Trp) + 27 tRNA(Val) + 16 tRNA(Asp) + 23 tRNA (Glu) + PAS_chr4_0968_peptide  (cytoplasm)

16179. r_PAS_chr4_0974_peptide_translation
   1546 H2O + 773 ATP + 773 GTP + 12 L-Tyrosyl-tRNA(Tyr) + 37 L-Alanyl-tRNA(Ala) + 15 L-Arginyl-tRNA(Arg) + 16 L-Asparaginyl-tRNA(Asn) + L-Cysteinyl-tRNA(Cys) + 17 L-Glutaminyl-tRNA(Gln) + 25 Glycyl-tRNA(Gly) + 11 L-Histidyl-tRNA(His) + 21 L-Isoleucyl-tRNA(Ile) + 41 L-Leucyl-tRNA(Leu) + 28 L-Lysine-tRNA (Lys) + 5 L-Methionyl-tRNA (Met) + 13 L-Phenylalanyl-tRNA(Phe) + 21 L-Prolyl-tRNA(Pro) + 30 L-Seryl-tRNA(Ser) + 15 L-Threonyl-tRNA(Thr) + 7 L-Tryptophanyl-tRNA(Trp) + 28 L-Valyl-tRNA(Val) + 28 L-Aspartyl-tRNA(Asp) + 15 L-Glutamyl-tRNA(Glu) => 1546 H+ + 1546 Phosphate + 773 ADP + 773 GDP + 12 tRNA(Tyr) + 37 tRNA(Ala) + 15 tRNA(Arg) + 16 tRNA(Asn) + tRNA(Cys) + 17 tRNA(Gln) + 25 tRNA(Gly) + 11 tRNA(His) + 21 tRNA(Ile) + 41 tRNA(Leu) + 28 tRNA(Lys) + 5 tRNA(Met) + 13 tRNA(Phe) + 21 tRNA(Pro) + 30 tRNA(Ser) + 15 tRNA(Thr) + 7 tRNA(Trp) + 28 tRNA(Val) + 28 tRNA(Asp) + 15 tRNA (Glu) + PAS_chr4_0974_peptide  (cytoplasm)

16180. r_PAS_chr4_0988_peptide_translation
   1174 H2O + 587 ATP + 587 GTP + 13 L-Tyrosyl-tRNA(Tyr) + 30 L-Alanyl-tRNA(Ala) + 9 L-Arginyl-tRNA(Arg) + 23 L-Asparaginyl-tRNA(Asn) + 6 L-Cysteinyl-tRNA(Cys) + 7 L-Glutaminyl-tRNA(Gln) + 21 Glycyl-tRNA(Gly) + 3 L-Histidyl-tRNA(His) + 21 L-Isoleucyl-tRNA(Ile) + 19 L-Leucyl-tRNA(Leu) + 15 L-Lysine-tRNA (Lys) + 5 L-Methionyl-tRNA (Met) + 9 L-Phenylalanyl-tRNA(Phe) + 11 L-Prolyl-tRNA(Pro) + 29 L-Seryl-tRNA(Ser) + 14 L-Threonyl-tRNA(Thr) + 5 L-Tryptophanyl-tRNA(Trp) + 25 L-Valyl-tRNA(Val) + 14 L-Aspartyl-tRNA(Asp) + 14 L-Glutamyl-tRNA(Glu) => 1174 H+ + 1174 Phosphate + 587 ADP + 587 GDP + 13 tRNA(Tyr) + 30 tRNA(Ala) + 9 tRNA(Arg) + 23 tRNA(Asn) + 6 tRNA(Cys) + 7 tRNA(Gln) + 21 tRNA(Gly) + 3 tRNA(His) + 21 tRNA(Ile) + 19 tRNA(Leu) + 15 tRNA(Lys) + 5 tRNA(Met) + 9 tRNA(Phe) + 11 tRNA(Pro) + 29 tRNA(Ser) + 14 tRNA(Thr) + 5 tRNA(Trp) + 25 tRNA(Val) + 14 tRNA(Asp) + 14 tRNA (Glu) + PAS_chr4_0988_peptide  (cytoplasm)

16181. r_PAS_chr4_0990_peptide_translation
   1830 H2O + 915 ATP + 915 GTP + 13 L-Tyrosyl-tRNA(Tyr) + 24 L-Alanyl-tRNA(Ala) + 8 L-Arginyl-tRNA(Arg) + 36 L-Asparaginyl-tRNA(Asn) + L-Cysteinyl-tRNA(Cys) + 15 L-Glutaminyl-tRNA(Gln) + 9 Glycyl-tRNA(Gly) + 8 L-Histidyl-tRNA(His) + 26 L-Isoleucyl-tRNA(Ile) + 80 L-Leucyl-tRNA(Leu) + 43 L-Lysine-tRNA (Lys) + 3 L-Methionyl-tRNA (Met) + 15 L-Phenylalanyl-tRNA(Phe) + 12 L-Prolyl-tRNA(Pro) + 31 L-Seryl-tRNA(Ser) + 26 L-Threonyl-tRNA(Thr) + 8 L-Tryptophanyl-tRNA(Trp) + 37 L-Valyl-tRNA(Val) + 31 L-Aspartyl-tRNA(Asp) + 31 L-Glutamyl-tRNA(Glu) => 1830 H+ + 1830 Phosphate + 915 ADP + 915 GDP + 13 tRNA(Tyr) + 24 tRNA(Ala) + 8 tRNA(Arg) + 36 tRNA(Asn) + tRNA(Cys) + 15 tRNA(Gln) + 9 tRNA(Gly) + 8 tRNA(His) + 26 tRNA(Ile) + 80 tRNA(Leu) + 43 tRNA(Lys) + 3 tRNA(Met) + 15 tRNA(Phe) + 12 tRNA(Pro) + 31 tRNA(Ser) + 26 tRNA(Thr) + 8 tRNA(Trp) + 37 tRNA(Val) + 31 tRNA(Asp) + 31 tRNA (Glu) + PAS_chr4_0990_peptide  (cytoplasm)

16182. r_PAS_chr4_0994_peptide_translation
   2306 H2O + 1153 ATP + 1153 GTP + 18 L-Tyrosyl-tRNA(Tyr) + 30 L-Alanyl-tRNA(Ala) + 28 L-Arginyl-tRNA(Arg) + 21 L-Asparaginyl-tRNA(Asn) + 9 L-Cysteinyl-tRNA(Cys) + 19 L-Glutaminyl-tRNA(Gln) + 48 Glycyl-tRNA(Gly) + 20 L-Histidyl-tRNA(His) + 36 L-Isoleucyl-tRNA(Ile) + 60 L-Leucyl-tRNA(Leu) + 32 L-Lysine-tRNA (Lys) + 14 L-Methionyl-tRNA (Met) + 15 L-Phenylalanyl-tRNA(Phe) + 21 L-Prolyl-tRNA(Pro) + 47 L-Seryl-tRNA(Ser) + 28 L-Threonyl-tRNA(Thr) + 6 L-Tryptophanyl-tRNA(Trp) + 49 L-Valyl-tRNA(Val) + 33 L-Aspartyl-tRNA(Asp) + 42 L-Glutamyl-tRNA(Glu) => 2306 H+ + 2306 Phosphate + 1153 ADP + 1153 GDP + 18 tRNA(Tyr) + 30 tRNA(Ala) + 28 tRNA(Arg) + 21 tRNA(Asn) + 9 tRNA(Cys) + 19 tRNA(Gln) + 48 tRNA(Gly) + 20 tRNA(His) + 36 tRNA(Ile) + 60 tRNA(Leu) + 32 tRNA(Lys) + 14 tRNA(Met) + 15 tRNA(Phe) + 21 tRNA(Pro) + 47 tRNA(Ser) + 28 tRNA(Thr) + 6 tRNA(Trp) + 49 tRNA(Val) + 33 tRNA(Asp) + 42 tRNA (Glu) + PAS_chr4_0994_peptide  (cytoplasm)

16183. r_PAS_chr4_0996_peptide_translation
   722 H2O + 361 ATP + 361 GTP + 7 L-Tyrosyl-tRNA(Tyr) + 11 L-Alanyl-tRNA(Ala) + 6 L-Arginyl-tRNA(Arg) + 6 L-Asparaginyl-tRNA(Asn) + 2 L-Cysteinyl-tRNA(Cys) + 6 L-Glutaminyl-tRNA(Gln) + 14 Glycyl-tRNA(Gly) + 5 L-Histidyl-tRNA(His) + 15 L-Isoleucyl-tRNA(Ile) + 12 L-Leucyl-tRNA(Leu) + 14 L-Lysine-tRNA (Lys) + 4 L-Methionyl-tRNA (Met) + 9 L-Phenylalanyl-tRNA(Phe) + 12 L-Prolyl-tRNA(Pro) + 8 L-Seryl-tRNA(Ser) + 10 L-Threonyl-tRNA(Thr) + 2 L-Tryptophanyl-tRNA(Trp) + 13 L-Valyl-tRNA(Val) + 11 L-Aspartyl-tRNA(Asp) + 13 L-Glutamyl-tRNA(Glu) => 722 H+ + 722 Phosphate + 361 ADP + 361 GDP + 7 tRNA(Tyr) + 11 tRNA(Ala) + 6 tRNA(Arg) + 6 tRNA(Asn) + 2 tRNA(Cys) + 6 tRNA(Gln) + 14 tRNA(Gly) + 5 tRNA(His) + 15 tRNA(Ile) + 12 tRNA(Leu) + 14 tRNA(Lys) + 4 tRNA(Met) + 9 tRNA(Phe) + 12 tRNA(Pro) + 8 tRNA(Ser) + 10 tRNA(Thr) + 2 tRNA(Trp) + 13 tRNA(Val) + 11 tRNA(Asp) + 13 tRNA (Glu) + PAS_chr4_0996_peptide  (cytoplasm)

16184. sec_Sgt2_Get4_Get5_complex_formation
   PAS_chr1-4_0113_folding + PAS_chr3_0280_folding + PAS_chr2-1_0076_folding => sec_Sgt2_Get4_Get5_complex  (cytoplasm)

16185. sec_Sec12p_Sar1p_Sec23p_Sec24p_Emp24p_Erp1p_Erp2p_Erv25p_Bos1p_Bet1p_complex_formation
   PAS_chr4_0606_folding [endoplasmic reticulum membrane] + PAS_chr1-1_0180_folding [cytoplasm] + PAS_chr4_0600_folding [cytoplasm] + PAS_chr3_0614_folding [cytoplasm] + PAS_chr2-1_0633_folding [endoplasmic reticulum membrane] + PAS_chr2-1_0564_folding [endoplasmic reticulum membrane] + PAS_chr3_0685_folding [endoplasmic reticulum membrane] + PAS_chr3_1259_folding [endoplasmic reticulum membrane] + PAS_chr1-3_0161_folding [endoplasmic reticulum membrane] + PAS_chr2-2_0453_folding [Golgi membrane] => sec_Sec12p_Sar1p_Sec23p_Sec24p_Emp24p_Erp1p_Erp2p_Erv25p_Bos1p_Bet1p_complex [endoplasmic reticulum membrane]

16186. sec_Sec12p_Sar1p_Shl23p_Lst1p_Emp24p_Erp1p_Erp2p_Erv25p_Bos1p_Bet1p_complex_formation
   PAS_chr4_0606_folding [endoplasmic reticulum membrane] + PAS_chr1-1_0180_folding [cytoplasm] + PAS_chr2-1_0633_folding [endoplasmic reticulum membrane] + PAS_chr2-1_0564_folding [endoplasmic reticulum membrane] + PAS_chr3_0685_folding [endoplasmic reticulum membrane] + PAS_chr3_1259_folding [endoplasmic reticulum membrane] + PAS_chr1-3_0161_folding [endoplasmic reticulum membrane] + PAS_chr2-2_0453_folding [Golgi membrane] + PAS_chr1-1_0048_folding [cytoplasm] + PAS_chr4_0484_folding [cytoplasm] => sec_Sec12p_Sar1p_Shl23p_Lst1p_Emp24p_Erp1p_Erp2p_Erv25p_Bos1p_Bet1p_complex [endoplasmic reticulum membrane]

16187. AT250_GQ_6805290 signal peptide recognition
   AT250_GQ_6805290_peptide => AT250_GQ_6805290_translocate_1  (cytoplasm)

16188. AT250_GQ_6805290 signal peptide recognition
   AT250_GQ_6805290_translocate_1 => AT250_GQ_6805290_translocate_2  (cytoplasm)

16189. Biding of AT250_GQ_6805290-SRPC-SRC to the translocator SEC61C SRCPC and SRC dissociation
   2 H2O + 2 GTP + AT250_GQ_6805290_translocate_2 => H+ + 2 Phosphate + 2 GDP + AT250_GQ_6805290_translocate_3  (cytoplasm)

16190. Biding of AT250_GQ_6805290-SRPC-SRC to the translocator SEC61C alternative SRCPC and SRC dissociation
   2 H2O + 2 GTP + AT250_GQ_6805290_translocate_2 => H+ + 2 Phosphate + 2 GDP + AT250_GQ_6805290_translocate_3  (cytoplasm)

16191. AT250_GQ_6805290_ERNG_NG_OSTC_complex ER N-glycosylation
   8 (Glc)3(GlcNAc)2(Man)9(PP-Dol)1 + AT250_GQ_6805290 => 8 Dolichyl phosphate + AT250_GQ_6805290_G3M9  (endoplasmic reticulum)

16192. AT250_GQ_6805290_ERNG_FLI_NG_Cwh41p_complex ER Glycan trimming I
   8 H2O + AT250_GQ_6805290_G3M9 => 8 D-Glucose + AT250_GQ_6805290_G2M9  (endoplasmic reticulum)

16193. AT250_GQ_6805290_ERNG_FLII_NG_Rot2p_complex ER Glycan trimming II
   8 H2O + AT250_GQ_6805290_G2M9 => 8 D-Glucose + AT250_GQ_6805290_G1M9  (endoplasmic reticulum)

16194. AT250_GQ_6805290_ERNG_FLIII_NG_Rot2p_complex ER Glycan trimming III
   8 H2O + AT250_GQ_6805290_G1M9 => 8 D-Glucose + AT250_GQ_6805290_M9  (endoplasmic reticulum)

16195. AT250_GQ_6805290_ERNG_FLIV_NG_Mns1p_complex ER demanosylation I
   8 H2O + AT250_GQ_6805290_M9 => 8 D-Mannose + AT250_GQ_6805290_M8  (endoplasmic reticulum)

16196. AT250_GQ_6805290_M8_COPII_TransM_ERGL1B_sec_Sec12p_Sar1p_Sec23p_Sec24p_Bet1p_Bos1p_complex Pre budding complex forming for soluble proteins
   H2O + GTP + AT250_GQ_6805290_M8 => Phosphate + H+ + GDP + AT250_GQ_6805290_M8_COP_coated  (endoplasmic reticulum)

16197. AT250_GQ_6805290_M8_COPII_TransM_ERGL1B_sec_Sec12p_Sar1p_Shl23p_Lst1p_Bet1p_Bos1p_complex Pre budding complex forming for soluble proteins
   H2O + GTP + AT250_GQ_6805290_M8 => Phosphate + H+ + GDP + AT250_GQ_6805290_M8_COP_coated  (endoplasmic reticulum)

16198. AT250 GQ 6805290 M9 ERAD misfold sec Kar2p complex
   21 ATP + 21 H2O + AT250_GQ_6805290_M9 => 21 ADP + 21 Phosphate + 21 H+ + AT250_GQ_6805290_M9_misf  (endoplasmic reticulum)

16199. AT250 GQ 6805290 M9 ERAD2B
   AT250_GQ_6805290_M9_misf => AT250_GQ_6805290_M9_misf_G1  (endoplasmic reticulum)

16200. AT250_GQ_6805290_M9_ER demanosylation_s_ERAD3A_sec_Mns1p_complex
   8 H2O + AT250_GQ_6805290_M9_misf_G1 => 8 D-Mannose + AT250_GQ_6805290_M9_misf_G2  (endoplasmic reticulum)

16201. AT250_GQ_6805290_M9_ERNG_FL_NG_Htm1p_Pdi1P complex ER demanosylation
   8 H2O + AT250_GQ_6805290_M9_misf_G2 => 8 D-Mannose + AT250_GQ_6805290_M9_misf_G3  (endoplasmic reticulum)

16202. AT250 GQ 6805290 M9 GPImisfoldII
   AT250_GQ_6805290_M9_misf_G3 => AT250_GQ_6805290_M9_misf_G4  (endoplasmic reticulum)

16203. AT250 GQ 6805290 M9 sec Ubc6p Ubc7p Hrd1p Hrd3p Der1p complex
   AT250_GQ_6805290_M9_misf_G4 => AT250_GQ_6805290_M9_misf_G5  (endoplasmic reticulum)

16204. AT250 GQ 6805290 M9 ERADM2 sec Ubc6p Ubc7p Doa10p complex
   AT250_GQ_6805290_M9_misf_G4 => AT250_GQ_6805290_M9_misf_G5  (endoplasmic reticulum)

16205. AT250 GQ 6805290 M9 cycle accumulation
   AT250_GQ_6805290_M9_misf => AT250_GQ_6805290_M9_misf2  (endoplasmic reticulum)

16206. AT250 GQ 6805290 M9 cycle accumulation sec acc kar2p complex
   210 ATP + 210 H2O + AT250_GQ_6805290_M9_misf2 => 210 ADP + 210 Phosphate + 210 H+ + AT250_GQ_6805290_M9_misfolding_acc  (endoplasmic reticulum)

16207. PAS_FragB_0027_Post_translation_PSTA_sec_RAC_complex
   PAS_FragB_0027_peptide => PAS_FragB_0027_translocate_1  (cytoplasm)

16208. PAS_FragB_0027_Post_translation_PSTA_sec_Ssa1_Ydj1_Snl1_complex
   H2O + ATP + PAS_FragB_0027_translocate_1 => H+ + Phosphate + ADP + PAS_FragB_0027_translocate_2  (cytoplasm)

16209. PAS_FragB_0027_Post_translation_PSTA_sec_SEC61SEC63C_complex
   PAS_FragB_0027_translocate_2 => PAS_FragB_0027_translocate_3  (cytoplasm)

16210. PAS_FragB_0027_ERNG_NG_OSTC_complex ER N-glycosylation
   (Glc)3(GlcNAc)2(Man)9(PP-Dol)1 + PAS_FragB_0027 => Dolichyl phosphate + PAS_FragB_0027_G3M9  (endoplasmic reticulum)

16211. PAS_FragB_0027_ERNG_FLI_NG_Cwh41p_complex ER Glycan trimming I
   H2O + PAS_FragB_0027_G3M9 => D-Glucose + PAS_FragB_0027_G2M9  (endoplasmic reticulum)

16212. PAS_FragB_0027_ERNG_FLII_NG_Rot2p_complex ER Glycan trimming II
   H2O + PAS_FragB_0027_G2M9 => D-Glucose + PAS_FragB_0027_G1M9  (endoplasmic reticulum)

16213. PAS_FragB_0027_ERNG_FLIII_NG_Rot2p_complex ER Glycan trimming III
   H2O + PAS_FragB_0027_G1M9 => D-Glucose + PAS_FragB_0027_M9  (endoplasmic reticulum)

16214. PAS_FragB_0027_ERNG_FLIV_NG_Mns1p_complex ER demanosylation I
   H2O + PAS_FragB_0027_M9 => D-Mannose + PAS_FragB_0027_M8  (endoplasmic reticulum)

16215. PAS_FragB_0027_M8_s_COPII_normal_ERGL1A_sec_Sec12p_Sar1p_Sec23p_Sec24p_Erv29p_Bet1p_Bos1p_complex Pre budding complex forming for soluble proteins
   H2O + GTP + PAS_FragB_0027_M8 => Phosphate + H+ + GDP + PAS_FragB_0027_M8_COP_coated  (endoplasmic reticulum)

16216. PAS_FragB_0027_M8_s_COPII_normal_ERGL1A_sec_Sec12p_Sar1p_Shl23p_Lst1p_Erv29p_Bet1p_Bos1p_complex Pre budding complex forming for soluble proteins
   H2O + GTP + PAS_FragB_0027_M8 => Phosphate + H+ + GDP + PAS_FragB_0027_M8_COP_coated  (endoplasmic reticulum)

16217. PAS FragB 0027 M9 ERAD misfold sec Kar2p complex
   23 ATP + 23 H2O + PAS_FragB_0027_M9 => 23 ADP + 23 Phosphate + 23 H+ + PAS_FragB_0027_M9_misf  (endoplasmic reticulum)

16218. PAS FragB 0027 M9 ERAD2B
   PAS_FragB_0027_M9_misf => PAS_FragB_0027_M9_misf_G1  (endoplasmic reticulum)

16219. PAS_FragB_0027_M9_ER demanosylation_s_ERAD3A_sec_Mns1p_complex
   H2O + PAS_FragB_0027_M9_misf_G1 => D-Mannose + PAS_FragB_0027_M9_misf_G2  (endoplasmic reticulum)

16220. PAS_FragB_0027_M9_ERNG_FL_NG_Htm1p_Pdi1P complex ER demanosylation
   H2O + PAS_FragB_0027_M9_misf_G2 => D-Mannose + PAS_FragB_0027_M9_misf_G3  (endoplasmic reticulum)

16221. PAS FragB 0027 M9 GPImisfoldII
   PAS_FragB_0027_M9_misf_G3 => PAS_FragB_0027_M9_misf_G4  (endoplasmic reticulum)

16222. PAS_FragB_0027_M9_Survaliancecplx formation of misfoled protein_Yos9p_Hrd3p_Hrd1p_Usa1p_Der1p
   PAS_FragB_0027_M9_misf_G4 => PAS_FragB_0027_M9_misf_G5  (endoplasmic reticulum)

16223. PAS FragB 0027 M9 cycle accumulation
   PAS_FragB_0027_M9_misf => PAS_FragB_0027_M9_misf2  (endoplasmic reticulum)

16224. PAS FragB 0027 M9 cycle accumulation sec acc kar2p complex
   230 ATP + 230 H2O + PAS_FragB_0027_M9_misf2 => 230 ADP + 230 Phosphate + 230 H+ + PAS_FragB_0027_M9_misfolding_acc  (endoplasmic reticulum)

16225. PAS_FragB_0049 folding into c
   PAS_FragB_0049_peptide => PAS_FragB_0049_folding  (cytoplasm)

16226. PAS_FragB_0049 Misfolding
   PAS_FragB_0049_folding => PAS_FragB_0049_misfolding  (cytoplasm)

16227. PAS_FragB_0049 Misfolding
   PAS_FragB_0049_misfolding => PAS_FragB_0049_subunit  (cytoplasm)

16228. r_PAS_FragB_0049_subunit_degradation
   971 H2O + 971 ATP + PAS_FragB_0049_subunit => 971 H+ + 971 Phosphate + 50 L-Glutamine + 50 L-Glutamate + 971 ADP + 12 L-Methionine + 82 L-Serine + 41 L-Alanine + 47 L-Aspartate + 25 Glycine + 35 L-Asparagine + 33 L-Arginine + 4 L-Tryptophan + 17 L-Phenylalanine + 39 L-Lysine + 35 L-Tyrosine + 37 L-Threonine + 9 L-Cysteine + 51 L-Leucine + 25 L-Histidine + 39 L-Valine + 76 L-Proline + 41 L-Isoleucine  (cytoplasm)